Pathway: Microbial metabolism in diverse environments - Clavibacter capsici (part 2 of 2)
KEGG pathway ccap01120
Organism: Clavibacter capsici (Prokaryotes > Bacteria > Actinomycetota > Clavibacter)
The steps and any description are KEGG's general ones. This genome's genes are matched to them by orthology.

Further reactions:
L-Glutamyl-tRNA(Glu) <=> (S)-4-Amino-5-oxopentanoate. L-Glutamyl-tRNA(Glu) + NADPH + H+ <=> (S)-4-Amino-5-oxopentanoate + tRNA(Glu) + NADP+ (R04109, EC 1.2.1.70). Catalysed by glutamyl-tRNA reductase: AES38_02380.
(S)-4-Amino-5-oxopentanoate <=> 5-Aminolevulinate. 5-Aminolevulinate <=> (S)-4-Amino-5-oxopentanoate (R02272, EC 5.4.3.8). Catalysed by glutamate-1-semialdehyde 2,1-aminomutase: AES38_02445.
5-Aminolevulinate <=> Porphobilinogen. 2 5-Aminolevulinate <=> Porphobilinogen + 2 H2O (R00036, EC 4.2.1.24). Catalysed by porphobilinogen synthase: AES38_02440.
Porphobilinogen <=> Hydroxymethylbilane. 4 Porphobilinogen + H2O <=> Hydroxymethylbilane + 4 Ammonia (R00084, EC 2.5.1.61). Catalysed by hydroxymethylbilane synthase: AES38_02430.
Hydroxymethylbilane <=> Uroporphyrinogen III. Hydroxymethylbilane <=> Uroporphyrinogen III + H2O (R03165, EC 4.2.1.75). Catalysed by uroporphyrinogen-III synthase: AES38_02435, AES38_05710.
Uroporphyrinogen III <=> Precorrin 2. 2 S-Adenosyl-L-methionine + Uroporphyrinogen III <=> 2 S-Adenosyl-L-homocysteine + Precorrin 2 (R03194, EC 2.1.1.107). Catalysed by uroporphyrin-III C-methyltransferase: AES38_05715.
3-Phospho-D-glycerate <=> 3-Phosphonooxypyruvate. 3-Phospho-D-glycerate + NAD+ <=> 3-Phosphonooxypyruvate + NADH + H+ (R01513, EC 1.1.1.95). Catalysed by D-3-phosphoglycerate dehydrogenase / 2-oxoglutarate reductase: AES38_05070.
D-Fructose 6-phosphate <=> D-Erythrose 4-phosphate. D-Fructose 6-phosphate + Orthophosphate <=> Acetyl phosphate + D-Erythrose 4-phosphate + H2O (R00761, EC 4.1.2.22). Catalysed by xylulose-5-phosphate/fructose-6-phosphate phosphoketolase: AES38_01650.
D-Fructose 6-phosphate <=> D-Fructose 1,6-bisphosphate. Diphosphate + D-Fructose 6-phosphate <=> Orthophosphate + D-Fructose 1,6-bisphosphate (R00764, EC 2.7.1.90). Catalysed by ATP-dependent phosphofructokinase / diphosphate-dependent phosphofructokinase: AES38_02470.
D-Ribose 5-phosphate <=> 5-Phospho-alpha-D-ribose 1-diphosphate. ATP + D-Ribose 5-phosphate <=> AMP + 5-Phospho-alpha-D-ribose 1-diphosphate (R01049, EC 2.7.6.1). Catalysed by ribose-phosphate pyrophosphokinase: AES38_11100.
L-Serine <=> O-Acetyl-L-serine. L-Serine + Acetyl-CoA <=> O-Acetyl-L-serine + CoA (R00586, EC 2.3.1.30). Catalysed by serine O-acetyltransferase: AES38_02775.
Hydrogen sulfide + O-Acetyl-L-serine <=> Acetate + L-Cysteine. O-Acetyl-L-serine + Hydrogen sulfide <=> L-Cysteine + Acetate (R00897, EC 2.5.1.47). Catalysed by cysteine synthase: AES38_02770.
L-Serine <=> 5,10-Methylenetetrahydromethanopterin. L-Serine + 5,6,7,8-Tetrahydromethanopterin <=> 5,10-Methylenetetrahydromethanopterin + Glycine + H2O (R09099, EC 2.1.2.1). Catalysed by glycine hydroxymethyltransferase: AES38_12170.
2-Phospho-D-glycerate <=> 3-Phospho-D-glycerate (R01518, EC 5.4.2.11). Catalysed by 2,3-bisphosphoglycerate-dependent phosphoglycerate mutase: AES38_12030; 2,3-bisphosphoglycerate-dependent phosphoglycerate mutase: AES38_08275, AES38_13185.
alpha-D-Glucose 6-phosphate <=> beta-D-Fructose 6-phosphate (R02740, EC 5.3.1.9). Catalysed by glucose-6-phosphate isomerase: AES38_08400.
2,3-Dihydroxytoluene <=> 2-Hydroxy-6-keto-2,4-heptadienoate. 2,3-Dihydroxytoluene + Oxygen <=> 2-Hydroxy-6-keto-2,4-heptadienoate (R04089, EC 1.13.11.2). Catalysed by catechol 2,3-dioxygenase: AES38_08250.
D-Gluconic acid <=> 6-Phospho-D-gluconate. ATP + D-Gluconic acid <=> ADP + 6-Phospho-D-gluconate (R01737, EC 2.7.1.12). Catalysed by gluconokinase: AES38_14130.
L-Aspartate 4-semialdehyde <=> (2S,4S)-4-Hydroxy-2,3,4,5-tetrahydrodipicolinate. L-Aspartate 4-semialdehyde + Pyruvate <=> (2S,4S)-4-Hydroxy-2,3,4,5-tetrahydrodipicolinate + H2O (R10147, EC 4.3.3.7). Catalysed by 4-hydroxy-tetrahydrodipicolinate synthase: AES38_09910.
3-Oxopimeloyl-CoA <=> Glutaryl-CoA. 3-Oxopimeloyl-CoA + CoA <=> Glutaryl-CoA + Acetyl-CoA (R05586, EC 2.3.1.16). Catalysed by acetyl-CoA acyltransferase: AES38_08010.
Ammonia <=> L-Glutamine. ATP + L-Glutamate + Ammonia <=> ADP + Orthophosphate + L-Glutamine (R00253, EC 6.3.1.2). Catalysed by glutamine synthetase: AES38_07870, AES38_07880.
Acrylic acid <=> Acrylamide. Acrylic acid + Ammonia <=> Acrylamide + H2O (R05551, EC 3.5.1.4). Catalysed by amidase: AES38_05215, AES38_12830.
O-Succinyl-L-homoserine + Hydrogen sulfide <=> L-Homocysteine + Succinate (R01288, EC 2.5.1.48). Catalysed by cystathionine gamma-synthase: AES38_03915.
Hydrogen sulfide <=> Polysulfide. n Hydrogen sulfide + n Quinone <=> Polysulfide + n Hydroquinone (R10152, EC 1.8.5.4). Catalysed by sulfide:quinone oxidoreductase: AES38_01490.
Thiosulfate <=> Sulfite. Thiosulfate + Cyanide ion <=> Sulfite + Thiocyanate (R01931, EC 2.8.1.1). Catalysed by thiosulfate/3-mercaptopyruvate sulfurtransferase: AES38_08035, AES38_11695.
D-Glucose 1-phosphate <=> UDP-glucose. UTP + D-Glucose 1-phosphate <=> Diphosphate + UDP-glucose (R00289, EC 2.7.7.9). Catalysed by UTP--glucose-1-phosphate uridylyltransferase: AES38_11795.
UDP-glucose <=> UDP-glucuronate. UDP-glucose + H2O + 2 NAD+ <=> UDP-glucuronate + 2 NADH + 2 H+ (R00286, EC 1.1.1.22). Catalysed by UDPglucose 6-dehydrogenase: AES38_06765.
O-Phospho-L-serine <=> L-Serine. O-Phospho-L-serine + H2O <=> L-Serine + Orthophosphate (R00582, EC 3.1.3.3). Catalysed by phosphoserine phosphatase: AES38_08320.
Ethanol <=> Acetaldehyde. Ethanol + NADP+ <=> Acetaldehyde + NADPH + H+ (R00746, EC 1.1.1.2). Catalysed by alcohol dehydrogenase (NADP+): AES38_02840, AES38_11510.
Ethanol <=> Acetaldehyde. Ethanol + NAD+ <=> Acetaldehyde + NADH + H+ (R00754, EC 1.1.1.1). Catalysed by alcohol dehydrogenase, propanol-preferring: AES38_05890, AES38_10380.
D-Fructose 1-phosphate <=> Glycerone phosphate. D-Fructose 1-phosphate <=> Glycerone phosphate + D-Glyceraldehyde (R02568, EC 4.1.2.13). Catalysed by fructose-bisphosphate aldolase, class II: AES38_10845.
D-Glucose 1-phosphate <=> alpha-D-Glucose. D-Glucose 1-phosphate + H2O <=> alpha-D-Glucose + Orthophosphate (R00947, EC 3.1.3.10). Catalysed by glucose-1-phosphatase: AES38_05385.
alpha-D-Glucose <=> beta-D-Glucose (R01602, EC 5.1.3.3). Catalysed by aldose 1-epimerase: AES38_02520, AES38_12135.
beta-D-Glucose <=> beta-D-Glucose 6-phosphate. ATP + beta-D-Glucose <=> ADP + beta-D-Glucose 6-phosphate (R01600, EC 2.7.1.2). Catalysed by glucokinase: AES38_10440; glucokinase: AES38_09130.
beta-D-Glucose <=> beta-D-Glucose 6-phosphate. Polyphosphate + beta-D-Glucose <=> Polyphosphate + beta-D-Glucose 6-phosphate (R02187, EC 2.7.1.63). Catalysed by polyphosphate glucokinase: AES38_07855, AES38_14405.
alpha-D-Glucose <=> alpha-D-Glucose 6-phosphate. ATP + alpha-D-Glucose <=> ADP + alpha-D-Glucose 6-phosphate (R01786, EC 2.7.1.2). Catalysed by glucokinase: AES38_10440; glucokinase: AES38_09130.
alpha-D-Glucose <=> alpha-D-Glucose 6-phosphate. Polyphosphate + alpha-D-Glucose <=> Polyphosphate + alpha-D-Glucose 6-phosphate (R02189, EC 2.7.1.63). Catalysed by polyphosphate glucokinase: AES38_07855, AES38_14405.
D-Glucose 1-phosphate <=> alpha-D-Glucose 6-phosphate (R00959, EC 5.4.2.2). Catalysed by phosphoglucomutase: AES38_02025.
myo-Inositol <=> 2,4,6/3,5-Pentahydroxycyclohexanone. myo-Inositol + NAD+ <=> 2,4,6/3,5-Pentahydroxycyclohexanone + NADH + H+ (R01183, EC 1.1.1.18). Catalysed by myo-inositol 2-dehydrogenase / D-chiro-inositol 1-dehydrogenase: AES38_00490, AES38_00525, AES38_03505.
2,4,6/3,5-Pentahydroxycyclohexanone <=> 3D-3,5/4-Trihydroxycyclohexane-1,2-dione. 2,4,6/3,5-Pentahydroxycyclohexanone <=> 3D-3,5/4-Trihydroxycyclohexane-1,2-dione + H2O (R02782, EC 4.2.1.44). Catalysed by inosose dehydratase: AES38_03510.
3D-3,5/4-Trihydroxycyclohexane-1,2-dione <=> 5-Deoxy-D-glucuronate. 3D-3,5/4-Trihydroxycyclohexane-1,2-dione + H2O <=> 5-Deoxy-D-glucuronate (R08603, EC 3.7.1.22). Catalysed by 3D-(3,5/4)-trihydroxycyclohexane-1,2-dione acylhydrolase (decyclizing): AES38_03395.
5-Deoxy-D-glucuronate <=> 2-Deoxy-5-keto-D-gluconic acid (R08503, EC 5.3.1.30). Catalysed by 5-deoxy-glucuronate isomerase: AES38_03390.
2-Deoxy-5-keto-D-gluconic acid <=> 2-Deoxy-5-keto-D-gluconic acid 6-phosphate. 2-Deoxy-5-keto-D-gluconic acid + ATP <=> 2-Deoxy-5-keto-D-gluconic acid 6-phosphate + ADP (R05661, EC 2.7.1.92). Catalysed by 5-dehydro-2-deoxygluconokinase: AES38_03375.
Pyridoxine <=> Pyridoxal. Pyridoxine + NADP+ <=> Pyridoxal + NADPH + H+ (R01708, EC 1.1.1.65). Catalysed by pyridoxine 4-dehydrogenase: AES38_07260, AES38_13760.
Pyridoxamine <=> Pyridoxal. Pyridoxamine + H2O + Oxygen <=> Pyridoxal + Ammonia + Hydrogen peroxide (R01710, EC 1.4.3.5). Catalysed by pyridoxamine 5'-phosphate oxidase: AES38_05290, AES38_14140.
Pyridoxine <=> Pyridoxal. Pyridoxine + Oxygen <=> Pyridoxal + Hydrogen peroxide (R01711, EC 1.4.3.5). Catalysed by pyridoxamine 5'-phosphate oxidase: AES38_05290, AES38_14140.
L-Homoserine <=> O-Phospho-L-homoserine. ATP + L-Homoserine <=> ADP + O-Phospho-L-homoserine (R01771, EC 2.7.1.39). Catalysed by homoserine kinase: AES38_05365.
O-Phospho-L-homoserine <=> L-Threonine. O-Phospho-L-homoserine + H2O <=> L-Threonine + Orthophosphate (R01466, EC 4.2.3.1). Catalysed by threonine synthase: AES38_05360.
L-Threonine <=> Glycine. L-Threonine <=> Glycine + Acetaldehyde (R00751, EC 4.1.2.48). Catalysed by threonine aldolase: AES38_01480.
L-Homoserine <=> L-Aspartate 4-semialdehyde. L-Homoserine + NAD+ <=> L-Aspartate 4-semialdehyde + NADH + H+ (R01773, EC 1.1.1.3). Catalysed by homoserine dehydrogenase: AES38_05355.
L-Homoserine <=> L-Aspartate 4-semialdehyde. L-Homoserine + NADP+ <=> L-Aspartate 4-semialdehyde + NADPH + H+ (R01775, EC 1.1.1.3). Catalysed by homoserine dehydrogenase: AES38_05355.
L-Homoserine <=> O-Succinyl-L-homoserine. Succinyl-CoA + L-Homoserine <=> CoA + O-Succinyl-L-homoserine (R01777, EC 2.3.1.46). Catalysed by homoserine O-acetyltransferase/O-succinyltransferase: AES38_06295.
Pectate <=> Digalacturonate. Pectate + H2O <=> Digalacturonate + Pectate (R02360, EC 3.2.1.15). Catalysed by polygalacturonase: AES38_02890.
N-Succinyl-LL-2,6-diaminoheptanedioate <=> LL-2,6-Diaminoheptanedioate. N-Succinyl-LL-2,6-diaminoheptanedioate + H2O <=> Succinate + LL-2,6-Diaminoheptanedioate (R02734, EC 3.5.1.18). Catalysed by succinyl-diaminopimelate desuccinylase: AES38_05480, AES38_06720.
LL-2,6-Diaminoheptanedioate <=> meso-2,6-Diaminoheptanedioate (R02735, EC 5.1.1.7). Catalysed by diaminopimelate epimerase: AES38_09840.
meso-2,6-Diaminoheptanedioate <=> L-Lysine. meso-2,6-Diaminoheptanedioate <=> L-Lysine + CO2 (R00451, EC 4.1.1.20). Catalysed by diaminopimelate decarboxylase: AES38_05350.
D-Fructose <=> D-Fructose 1-phosphate. Protein N(pi)-phospho-L-histidine + D-Fructose <=> Protein histidine + D-Fructose 1-phosphate (R03232, EC 2.7.1.202). Catalysed by fructose PTS system EIIBC or EIIC component: AES38_07160.
D-Allose 6-phosphate <=> D-Allulose 6-phosphate (R09030, EC 5.3.1.6). Catalysed by ribose 5-phosphate isomerase B: AES38_03470, AES38_06925.
7-Methyl-3-oxo-6-octenoyl-CoA <=> 5-Methylhex-4-enoyl-CoA + Acetyl-CoA. 7-Methyl-3-oxo-6-octenoyl-CoA + CoA <=> 5-Methylhex-4-enoyl-CoA + Acetyl-CoA (R08091, EC 2.3.1.16). Catalysed by acetyl-CoA acyltransferase: AES38_08010.
5-Methyl-3-oxo-4-hexenoyl-CoA <=> 3-Methylcrotonyl-CoA. 5-Methyl-3-oxo-4-hexenoyl-CoA + CoA <=> 3-Methylcrotonyl-CoA + Acetyl-CoA (R08095, EC 2.3.1.16). Catalysed by acetyl-CoA acyltransferase: AES38_08010.
O-Phospho-L-serine <=> 3-Phosphonooxypyruvate. O-Phospho-L-serine + 2-Oxoglutarate <=> 3-Phosphonooxypyruvate + L-Glutamate (R04173, EC 2.6.1.52). Catalysed by phosphoserine aminotransferase: AES38_11895.
2,3,4,5-Tetrahydrodipicolinate <=> (2S,4S)-4-Hydroxy-2,3,4,5-tetrahydrodipicolinate. 2,3,4,5-Tetrahydrodipicolinate + NAD+ + H2O <=> (2S,4S)-4-Hydroxy-2,3,4,5-tetrahydrodipicolinate + NADH + H+ (R04198, EC 1.17.1.8). Catalysed by 4-hydroxy-tetrahydrodipicolinate reductase: AES38_09930.
2,3,4,5-Tetrahydrodipicolinate <=> (2S,4S)-4-Hydroxy-2,3,4,5-tetrahydrodipicolinate. 2,3,4,5-Tetrahydrodipicolinate + NADP+ + H2O <=> (2S,4S)-4-Hydroxy-2,3,4,5-tetrahydrodipicolinate + NADPH + H+ (R04199, EC 1.17.1.8). Catalysed by 4-hydroxy-tetrahydrodipicolinate reductase: AES38_09930.
Protoanemonin <=> cis-Acetylacrylate. Protoanemonin + H2O <=> cis-Acetylacrylate (R05510, EC 3.1.1.45). Catalysed by carboxymethylenebutenolidase: AES38_07240.
2,3,4,5-Tetrahydrodipicolinate <=> N-Succinyl-2-L-amino-6-oxoheptanedioate. Succinyl-CoA + 2,3,4,5-Tetrahydrodipicolinate + H2O <=> CoA + N-Succinyl-2-L-amino-6-oxoheptanedioate (R04365, EC 2.3.1.117). Catalysed by 2,3,4,5-tetrahydropyridine-2,6-dicarboxylate N-succinyltransferase: AES38_05475.
N-Succinyl-LL-2,6-diaminoheptanedioate <=> N-Succinyl-2-L-amino-6-oxoheptanedioate. N-Succinyl-LL-2,6-diaminoheptanedioate + 2-Oxoglutarate <=> N-Succinyl-2-L-amino-6-oxoheptanedioate + L-Glutamate (R04475, EC 2.6.1.17). Catalysed by acetylornithine/N-succinyldiaminopimelate aminotransferase: AES38_09725; N-succinyldiaminopimelate aminotransferase: AES38_05985.
cis-4-Carboxymethylenebut-2-en-4-olide <=> 2-Maleylacetate. cis-4-Carboxymethylenebut-2-en-4-olide + H2O <=> 2-Maleylacetate (R03893, EC 3.1.1.45). Catalysed by carboxymethylenebutenolidase: AES38_07240.
3-Sulfocatechol <=> 2-Hydroxymuconate. 3-Sulfocatechol + Oxygen + H2O <=> 2-Hydroxymuconate + Sulfite (R07795, EC 1.13.11.2). Catalysed by catechol 2,3-dioxygenase: AES38_08250.
Chloroacetic acid <=> Glycolate. Chloroacetic acid + H2O <=> Glycolate + Hydrochloric acid (R05287, EC 3.8.1.2). Catalysed by 2-haloacid dehalogenase: AES38_10405.
trans-3-Chloro-2-propene-1-ol <=> trans-3-Chloroallyl aldehyde. trans-3-Chloro-2-propene-1-ol + NAD+ <=> trans-3-Chloroallyl aldehyde + NADH + H+ (R05233, EC 1.1.1.1). Catalysed by alcohol dehydrogenase, propanol-preferring: AES38_05890, AES38_10380.
cis-3-Chloro-2-propene-1-ol <=> cis-3-Chloroallyl aldehyde. cis-3-Chloro-2-propene-1-ol + NAD+ <=> cis-3-Chloroallyl aldehyde + NADH + H+ (R05234, EC 1.1.1.1). Catalysed by alcohol dehydrogenase, propanol-preferring: AES38_05890, AES38_10380.
3-Vinylcatechol <=> 2-Hydroxy-6-oxoocta-2,4,7-trienoate. 3-Vinylcatechol + Oxygen <=> 2-Hydroxy-6-oxoocta-2,4,7-trienoate (R05404, EC 1.13.11.2). Catalysed by catechol 2,3-dioxygenase: AES38_08250.
Benzoylacetyl-CoA <=> Benzoyl-CoA. Benzoylacetyl-CoA + CoA <=> Benzoyl-CoA + Acetyl-CoA (R05506, EC 2.3.1.16). Catalysed by acetyl-CoA acyltransferase: AES38_08010.
Phenylpropanoate <=> cis-3-(Carboxy-ethyl)-3,5-cyclo-hexadiene-1,2-diol. Phenylpropanoate + Oxygen + NADH + H+ <=> cis-3-(Carboxy-ethyl)-3,5-cyclo-hexadiene-1,2-diol + NAD+ (R06782, EC 1.14.12.19). Catalysed by 3-phenylpropionate/trans-cinnamate dioxygenase ferredoxin component: AES38_08365.
4-Chlorocatechol <=> 5-Chloro-2-hydroxymuconic semialdehyde. 4-Chlorocatechol + Oxygen <=> 5-Chloro-2-hydroxymuconic semialdehyde (R05406, EC 1.13.11.2). Catalysed by catechol 2,3-dioxygenase: AES38_08250.
cis-2-Chloro-4-carboxymethylenebut-2-en-1,4-olide <=> 2-Chloromaleylacetate. cis-2-Chloro-4-carboxymethylenebut-2-en-1,4-olide + H2O <=> 2-Chloromaleylacetate (R05511, EC 3.1.1.45). Catalysed by carboxymethylenebutenolidase: AES38_07240.
trans-4-Carboxymethylenebut-2-en-4-olide <=> 2-Maleylacetate. trans-4-Carboxymethylenebut-2-en-4-olide + H2O <=> 2-Maleylacetate (R06838, EC 3.1.1.45). Catalysed by carboxymethylenebutenolidase: AES38_07240.
Urea-1-carboxylate <=> CO2. Urea-1-carboxylate + H2O <=> 2 CO2 + 2 Ammonia (R00005, EC 3.5.1.54). Catalysed by allophanate hydrolase: AES38_13705.
Biuret <=> Urea-1-carboxylate. Biuret + H2O <=> Urea-1-carboxylate + Ammonia (R05563, EC 3.5.1.84). Catalysed by biuret amidohydrolase: AES38_13710.
2,5-Dichloro-carboxymethylenebut-2-en-4-olide <=> 2,5-Dichloro-4-oxohex-2-enedioate. 2,5-Dichloro-carboxymethylenebut-2-en-4-olide + H2O <=> 2,5-Dichloro-4-oxohex-2-enedioate (R06835, EC 3.1.1.45). Catalysed by carboxymethylenebutenolidase: AES38_07240.
1-Hydroxymethylnaphthalene <=> 1-Naphthaldehyde. 1-Hydroxymethylnaphthalene + NAD+ <=> 1-Naphthaldehyde + NADH + H+ (R06917, EC 1.1.1.1). Catalysed by alcohol dehydrogenase, propanol-preferring: AES38_05890, AES38_10380.
(2-Naphthyl)methanol <=> 2-Naphthaldehyde. (2-Naphthyl)methanol + NAD+ <=> 2-Naphthaldehyde + NADH + H+ (R06927, EC 1.1.1.1). Catalysed by alcohol dehydrogenase, propanol-preferring: AES38_05890, AES38_10380.
2-Phenylacetamide <=> Phenylacetic acid. 2-Phenylacetamide + H2O <=> Phenylacetic acid + Ammonia (R02540, EC 3.5.1.4). Catalysed by amidase: AES38_05215, AES38_12830.
Benzamide <=> Benzoate. Benzamide + H2O <=> Benzoate + Ammonia (R05590, EC 3.5.1.4). Catalysed by amidase: AES38_05215, AES38_12830.
Trinitrotoluene <=> 4-Hydroxylamino-2,6-dinitrotoluene. Trinitrotoluene + 2 NADPH + 2 H+ <=> 4-Hydroxylamino-2,6-dinitrotoluene + 2 NADP+ + H2O (R08014, EC 1.-.-.-). Catalysed by N-ethylmaleimide reductase: AES38_02710.
Trinitrotoluene <=> 4-Hydroxylamino-2,6-dinitrotoluene. Trinitrotoluene + 2 NADH + 2 H+ <=> 4-Hydroxylamino-2,6-dinitrotoluene + 2 NAD+ + H2O (R08017, EC 1.-.-.-). Catalysed by N-ethylmaleimide reductase: AES38_02710.
Trinitrotoluene <=> 2-Hydroxylamino-4,6-dinitrotoluene. Trinitrotoluene + 2 NADH + 2 H+ <=> 2-Hydroxylamino-4,6-dinitrotoluene + 2 NAD+ + H2O (R08042, EC 1.-.-.-). Catalysed by N-ethylmaleimide reductase: AES38_02710.
5-Fluoromuconolactone <=> 2-Maleylacetate. 5-Fluoromuconolactone + H2O <=> 2-Maleylacetate + Hydrofluoric acid (R08120, EC 3.1.1.45). Catalysed by carboxymethylenebutenolidase: AES38_07240.
4-Fluoromuconolactone <=> 2-Maleylacetate. 4-Fluoromuconolactone + H2O <=> 2-Maleylacetate + Hydrofluoric acid (R08121, EC 3.1.1.45). Catalysed by carboxymethylenebutenolidase: AES38_07240.
2,3,5-Trichlorodienelactone <=> 2,3,5-Trichloromaleylacetate. 2,3,5-Trichlorodienelactone + H2O <=> 2,3,5-Trichloromaleylacetate (R09136, EC 3.1.1.45). Catalysed by carboxymethylenebutenolidase: AES38_07240.
3-Chloro-2-methyldienelactone <=> 3-Chloro-2-methylmaleylacetate. 3-Chloro-2-methyldienelactone + H2O <=> 3-Chloro-2-methylmaleylacetate (R09220, EC 3.1.1.45). Catalysed by carboxymethylenebutenolidase: AES38_07240.
2-Chloro-5-methyl-cis-dienelactone <=> 2-Chloro-5-methylmaleylacetate. 2-Chloro-5-methyl-cis-dienelactone + H2O <=> 2-Chloro-5-methylmaleylacetate (R09222, EC 3.1.1.45). Catalysed by carboxymethylenebutenolidase: AES38_07240.
1D-chiro-Inositol <=> 1-Keto-D-chiro-inositol. 1D-chiro-Inositol + NAD+ <=> 1-Keto-D-chiro-inositol + NADH + H+ (R09951, EC 1.1.1.369). Catalysed by myo-inositol 2-dehydrogenase / D-chiro-inositol 1-dehydrogenase: AES38_00490, AES38_00525, AES38_03505.
3,24-Dioxocholest-4-en-26-oyl-CoA <=> 3-Oxochol-4-en-24-oyl-CoA. 3,24-Dioxocholest-4-en-26-oyl-CoA + CoA <=> 3-Oxochol-4-en-24-oyl-CoA + Propanoyl-CoA (R13467, EC 2.3.1.16). Catalysed by acetyl-CoA acyltransferase: AES38_08010.
3,22-Dioxochol-4-en-24-oyl-CoA <=> 3-Oxopregnene-20-carboxyl-CoA. 3,22-Dioxochol-4-en-24-oyl-CoA + CoA <=> 3-Oxopregnene-20-carboxyl-CoA + Acetyl-CoA (R13471, EC 2.3.1.16). Catalysed by acetyl-CoA acyltransferase: AES38_08010.
3-[(3aS,4S,5R,7aS)-5-Hydroxy-7a-methyl-1-oxooctahydro-1H-inden-4-yl]-3-oxopropanoyl-CoA <=> (3aS,4S,5R,7aS)-5-Hydroxy-7a-methyl-1-oxooctahydro-1H-indene-4-carboxyl-CoA + Acetyl-CoA. 3-[(3aS,4S,5R,7aS)-5-Hydroxy-7a-methyl-1-oxooctahydro-1H-inden-4-yl]-3-oxopropanoyl-CoA + CoA <=> (3aS,4S,5R,7aS)-5-Hydroxy-7a-methyl-1-oxooctahydro-1H-indene-4-carboxyl-CoA + Acetyl-CoA (R13479, EC 2.3.1.16). Catalysed by acetyl-CoA acyltransferase: AES38_08010.
9-Carboxy-6-methyl-3,7-dioxononanoyl-CoA <=> 7-Carboxy-4-methyl-5-oxoheptanoyl-CoA. 9-Carboxy-6-methyl-3,7-dioxononanoyl-CoA + CoA <=> 7-Carboxy-4-methyl-5-oxoheptanoyl-CoA + Acetyl-CoA (R13483, EC 2.3.1.16). Catalysed by acetyl-CoA acyltransferase: AES38_08010.

Other genes on the map:
AES38_06970: alkanesulfonate monooxygenase [K17228; EC 1.14.14.35]

Modules complete in this genome:
Formaldehyde assimilation, ribulose monophosphate pathway (M00345)
Pentose phosphate pathway (Pentose phosphate cycle) (M00004)
Pentose phosphate pathway, oxidative phase, glucose-6P => ribulose-5P (M00006)
Pentose phosphate pathway, non-oxidative phase, fructose-6P => ribose-5P (M00007)
Phosphate acetyltransferase-acetate kinase pathway, acetyl-CoA => acetate (M00579)
Methylcitrate cycle (M00982)
